Path2Models BMID000000141173: Thiamine metabolism
Organism: Methanococcus voltae (strain ATCC BAA-1334 / A3)
8 reactions and 11 genes.
The model assigns no subsystems; reactions are grouped by the KEGG pathway of their KEGG reaction, so a group may be only a fragment of its pathway. Arrows are two-way because the pipeline did not curate directions.

1. R07461 (MNXR17315_i)
   [Enzyme]-S-sulfanylcysteine + C15813 ⇌ C15814  (intracellular)
   Genes: Mvol_0030 or Mvol_0090

2. ATP:4-methyl-5-(2-hydroxyethyl)-thiazole 2-phosphotransferase (MNXR2946_i), EC 2.7.1.50
   H(+) + ADP + 4-methyl-5-(2-phosphonatooxyethyl)thiazole(2-) ⇌ ATP + 5-(2-hydroxyethyl)-4-methylthiazole  (intracellular)
   Genes: Mvol_0829 or MetaCyc_GHV9_842_MONOMER

3. ATP:4-amino-2-methyl-5-phosphomethylpyrimidine phosphotransferase (MNXR55840_i), EC 2.7.4.7
   2-Methyl-4-amino-5-hydroxymethylpyrimidine diphosphate + ADP ⇌ ATP + 4-amino-2-methyl-5-phosphonatomethylpyrimidine(2-)  (intracellular)
   Genes: Mvol_1254 or MetaCyc_GHV9_1272_MONOMER

4. ATP:4-amino-5-hydroxymethyl-2-methylpyrimidine 5-phosphotransferase (MNXR2985_i), EC 2.7.1.49
   H(+) + ADP + 4-amino-2-methyl-5-phosphonatomethylpyrimidine(2-) ⇌ ATP + 4-amino-5-hydroxymethyl-2-methylpyrimidine  (intracellular)
   Genes: Mvol_1254 or MetaCyc_GHV9_1272_MONOMER

5. R03472 (MNXR15334_i)
   4-amino-5-hydroxymethyl-2-methylpyrimidine ⇌ 5-amino-1-(5-phosphonato-D-ribosyl)imidazol-3-ium  (intracellular)
   Genes: Mvol_1476

6. 2-methyl-4-amino-5-hydroxymethylpyrimidine-diphosphate:4-methyl-5-(2-phosphoethyl)-thiazole 2-methyl-4-aminopyridine-5-methenyltransferase (MNXR55960_i), EC 2.5.1.3
   H(+) + 2-Methyl-4-amino-5-hydroxymethylpyrimidine diphosphate + 4-methyl-5-(2-phosphonatooxyethyl)thiazole(2-) ⇌ diphosphate(3-) + thiamine(1+) monophosphate(2-)  (intracellular)
   Genes: Mvol_0828 or MetaCyc_GHV9_841_MONOMER

7. ATP:thiamin-phosphate phosphotransferase (MNXR55959_i), EC 2.7.4.16
   ATP + thiamine(1+) monophosphate(2-) ⇌ ADP + Thiamine diphosphate  (intracellular)
   Genes: Mvol_0175 or MetaCyc_GHV9_183_MONOMER

8. Thiamin diphosphate phosphohydrolase (MNXR55934_i), EC 3.6.1.15
   H2O + Thiamine diphosphate ⇌ H(+) + thiamine(1+) monophosphate(2-) + phosphate  (intracellular)
   Genes: Mvol_0175

Genes: Mvol_0175, MetaCyc_GHV9_183_MONOMER, Mvol_0030, Mvol_0090, Mvol_1476, Mvol_0829, MetaCyc_GHV9_842_MONOMER, Mvol_1254, MetaCyc_GHV9_1272_MONOMER, Mvol_0828, MetaCyc_GHV9_841_MONOMER